Cell cycle - Caulobacter - Rickettsia rickettsii Hauke
KEGG pathway rrh04112
Organism: Rickettsia rickettsii Hauke (Prokaryotes > Bacteria > Alphaproteobacteria > Rickettsia)
The steps and any description are KEGG's general ones. This genome's genes are matched to them by orthology.
Class: Cellular Processes > Cell growth and death

Cell cycle progression of Caulobacter crescentus is implemented by an elaborate transcriptional regulatory network. During the life cycle, Caulobacter divides asymmetrically producing two distinct cell types with specialized development programs. The sessile stalked cell immediately initiates a new round of division cycle, whereas the motile swarmer cell remains in the G1 phase for a defined interval before differentiating into the stalked cell and entering into the S phase. The division process is centered around three master regulator proteins, DnaA, GcrA, and CtrA. DnaA and GcrA together drive the synthesis of proteins needed to complete DNA replication. CtrA controls the transcription of a diverse group of genes, which are required for essential morphological, metabolic, and cell cycle events.

Interactions and regulation (reference wiring, genes placed by orthology)
* RPM_01745 [pleC] activates pleD by phosphorylation.
* dnaA induces expression of RPM_04470 [dnaB].
* The complex of clpP + clpX inhibits RPM_00610 [ctrA].
* RPM_00610 [ctrA] induces expression of RPM_01880 [ftsQ], RPM_05635 [ftsZ], RPM_01885 [ftsA], RPM_03135 [ftsW], murG and pleD.

Genes
* RPM_03530: ATP-dependent protease La [K01338; EC 3.4.21.53]
* clpP (RPM_04170): ATP-dependent Clp protease proteolytic subunit [K01358; EC 3.4.21.92]
* dnaA (RPM_05080): chromosomal replication initiation protein [K02313]
* RPM_04470: replicative DNA helicase [K02314; EC 5.6.2.3]
* pleD (RPM_01805): response regulator PleD [K02488; EC 2.7.7.65]
* murG (RPM_03140): undecaprenyldiphospho-muramoylpentapeptide beta-N-acetylglucosaminyltransferase [K02563; EC 2.4.1.227]
* RPM_05635: cell division protein FtsZ [K03531]
* clpX (RPM_05965): ATP-dependent protease ATP-binding subunit ClpX [K03544]
* RPM_03135: cell division protein FtsW [K03588; EC 2.4.99.28]
* RPM_01880: cell division protein ftsQ [K03589]
* RPM_01885: cell division protein FtsA [K03590]
* RPM_07350: aspartyl protease family protein [K06985]
* RPM_01745: sensory transduction protein kinase [K07716; EC 2.7.13.3]
* RPM_01150: M50 family membrane endopeptidase [K11749; EC 3.4.24.-]
* RPM_00610: cell cycle transcriptional regulator [K13584]
